One subsystem of KBase model GCF_000016765.1, a genome-scale metabolic model of Rhizorhabdus wittichii RW1: 3 reactions and 3 genes.
The model file names no subsystems; reactions are grouped by the subsystem or pathway that their identifiers have in BiGG, VMH, KEGG or MetaCyc, so a group may be only a fragment of its pathway.

- NADH + O2 + 2 H+ + 3-Methylsalicylate → H2O + NAD + CO2 + 3-Methylcatechol in the cytosol. salicylate,NADH:oxygen oxidoreductase (1-hydroxylating,decarboxylating) (EC 1.14.13.1), encoded by SWIT_RS26210 and SWIT_RS26970 and SWIT_RS26340. KEGG R06915.
- NADH + O2 + 2 H+ + m-Cresotic acid → H2O + NAD + CO2 + 4-Methylcatechol in the cytosol. salicylate,NADH:oxygen oxidoreductase (1-hydroxylating,decarboxylating) (EC 1.14.13.1), encoded by SWIT_RS26210 and SWIT_RS26970 and SWIT_RS26340. KEGG R06939.
- NADH + O2 + 2 H+ + 4-Hydroxymethylsalicylate → H2O + NAD + CO2 + 4-Hydroxymethylcatechol in the cytosol. salicylate,NADH:oxygen oxidoreductase (1-hydroxylating,decarboxylating) (EC 1.14.13.1), encoded by SWIT_RS26210 and SWIT_RS26970 and SWIT_RS26340. KEGG R06936.

Subsystem: Naphthalene degradation